# beta-Alanine metabolism - Hymenobacter sp. APR13
KEGG pathway hym00410
Organism: Hymenobacter sp. APR13 (Prokaryotes > Bacteria > Bacteroidota > Hymenobacter)
Genes are placed on KEGG's reference pathway by orthology. The organism may not use every step.
Class: Metabolism > Metabolism of other amino acids

Reactions
  beta-Alanine => Pantothenate. ATP + (R)-Pantoate + beta-Alanine <=> AMP + Diphosphate + Pantothenate (R02473, EC 6.3.2.1). Catalysed by pantoate--beta-alanine ligase: N008_08000.
  L-Aspartate => beta-Alanine. L-Aspartate <=> beta-Alanine + CO2 (R00489, EC 4.1.1.11). Catalysed by aspartate 1-decarboxylase: N008_07995.
  3-Aminopropanal => beta-Alanine. 3-Aminopropanal + NAD+ + H2O <=> beta-Alanine + NADH + H+ (R00904, EC 1.2.1.3). Catalysed by aldehyde dehydrogenase (NAD+): N008_10150.
  4-Aminobutyraldehyde => 4-Aminobutanoate. 4-Aminobutyraldehyde + NAD+ + H2O <=> 4-Aminobutanoate + NADH + H+ (R02549, EC 1.2.1.3). Catalysed by aldehyde dehydrogenase (NAD+): N008_10150.
